Heme synthesis in Microbacterium paraoxydans 77MFTsu3.2
Subsystem of AGORA 1.03 Microbacterium paraoxydans 77MFTsu3.2, a genome-scale metabolic model of Microbacterium paraoxydans 77MFTsu3.2. It holds 9 reactions and 11 genes.

- Fe2+ + Protoporphyrin -> 2 H+ + Protoheme in the cytosol. Ferrochelatase, Cytosol, encoded by g.29982.CDS.2417.
- Farnesyl diphosphate + H2O + Protoheme -> Heme O + Diphosphate in the cytosol. Heme O synthase (EC 2.5.1.-), encoded by g.29982.CDS.1387.
- L-Glutamate 1-semialdehyde <-> 5-Amino-4-oxopentanoate in the cytosol. glutamate-1-semialdehyde aminotransferase (EC 5.4.3.8), encoded by g.29982.CDS.2875 or g.29982.CDS.3057.
- 2 5-Amino-4-oxopentanoate -> 2 H2O + H+ + Porphobilinogen in the cytosol. Porphobilinogen Synthase (EC 4.2.1.24), encoded by g.29982.CDS.2489.
- H2O + 4 Porphobilinogen -> Hydroxymethylbilane + 4 Ammonium in the cytosol. Hydroxymethylbilane Synthase (EC 2.5.1.61, 4.3.1.8), encoded by g.29982.CDS.2248.
- Hydroxymethylbilane -> H2O + Uroporphyrinogen III in the cytosol. Uroporphyrinogen-Iii Synthase (EC 4.2.1.75), encoded by (g.29982.CDS.2016 or g.29982.CDS.2627) or g.29982.CDS.1162.
- 4 H+ + Uroporphyrinogen III -> 4 CO2 + Coproporphyrinogen III in the cytosol. Uroporphyrinogen Decarboxylase (Uroporphyrinogen Iii) (EC 4.1.1.37), encoded by g.29982.CDS.2545.
- Coproporphyrinogen III + 2 H+ + O2 -> 2 CO2 + 2 H2O + Protoporphyrinogen IX in the cytosol. Coproporphyrinogen Oxidase (O2 Required) (EC 1.3.3.3), encoded by g.29982.CDS.1809.
- UroporphyrinogenI + 4 H+ -> 4 CO2 + Coproporphyrinogen I in the cytosol. uroporphyrinogen decarboxylase (uroporphyrinogen I), encoded by g.29982.CDS.2545.

Genes: g.29982.CDS.1809, g.29982.CDS.2417, g.29982.CDS.2875, g.29982.CDS.3057, g.29982.CDS.1387, g.29982.CDS.2248, g.29982.CDS.2489, g.29982.CDS.2016, g.29982.CDS.2627, g.29982.CDS.1162, g.29982.CDS.2545